Phenylalanine metabolism in Lactiplantibacillus plantarum
Subsystem of Lactobacillus plantarum strain TISTR875 (Tjmoutinho/Lactobacillus), a genome-scale metabolic model of Lactiplantibacillus plantarum. It holds 3 reactions and 4 genes.
The model file names no subsystems; reactions are grouped by the subsystem or pathway that their identifiers have in BiGG, VMH, KEGG or MetaCyc, so a group may be only a fragment of its pathway.

- H2O + H+ + 2-Phenylacetamide <-> NH3 + PACT in the cytosol. 2-phenylacetamide amidohydrolase (EC 3.5.1.4), encoded by 1590_._348_._peg_._2348.
- NAD + CoA + Acetaldehyde <-> NADH + Acetyl-CoA + H+ in the cytosol. acetaldehyde:NAD+ oxidoreductase (CoA-acetylating) (EC 1.2.1.10), encoded by 1590_._348_._peg_._2267 or 1590_._348_._peg_._962.
- 2-Oxoglutarate + L-Phenylalanine <-> L-Glutamate + Phenylpyruvate in the cytosol. L-Phenylalanine:2-oxoglutarate aminotransferase (EC 2.6.1.1, 2.6.1.5, 2.6.1.57), encoded by 1590_._348_._peg_._2747.

Genes: 1590_._348_._peg_._2348, 1590_._348_._peg_._2267, 1590_._348_._peg_._962, 1590_._348_._peg_._2747